Glutamate metabolism in Homo sapiens
Subsystem of Recon2.v04 (opencobra/cobratoolbox), a genome-scale metabolic model of Homo sapiens. It holds 15 reactions and 20 genes.

1. L-alanine transaminase (ALATA_L), EC 2.6.1.2
   2-Oxoglutarate + L-alanine <=> pyruvate + L-glutamate(1-)  (cytosol)
   Genes: (GPT) or (GPT2)
   Evidence: PMID 11863375

2. glutamine synthetase (GLNS), EC 6.3.1.2
   Ammonium + ATP + L-glutamate(1-) => ADP + H+ + phosphate + L-glutamine  (cytosol)
   Genes: (GLUL) or (LGSN)

3. Glutamate Decarboxylase (GLUDC), EC 4.1.1.15
   H+ + L-glutamate(1-) => CO2 + 4-Aminobutanoate  (cytosol)
   Genes: (GAD1) or (GAD2) or (GAD1)
   Evidence: PMID 1924293, 8088791
   Note: JLR- added h to balance

4. carbamoyl-phosphate synthase (ammonia) (mitochondria (CBPSam), EC 6.3.4.16
   2 ATP + Bicarbonate + Ammonium => 2 H+ + 2 ADP + phosphate + Carbamoyl phosphate  (mitochondrion)
   Genes: (CPS1) or (CPS1)
   Evidence: PMID 10347186, 12853138

5. glutaminase (mitochondrial) (GLUNm), EC 3.5.1.2
   H2O + L-glutamine => L-glutamate(1-) + Ammonium  (mitochondrion)
   Genes: (GLS) or (GLS2) or (GLS2)
   Evidence: PMID 10719215, 12579526

6. 4-aminobutyrate transaminase, reversible (mitochondrial) (ABTArm), EC 2.6.19.4
   2-Oxoglutarate + 4-Aminobutanoate <=> L-glutamate(1-) + Succinic semialdehyde  (mitochondrion)
   Genes: (ABAT) or (ABAT)
   Evidence: PMID 10407778, 7721088

7. glutamate dehydrogenase (NAD) (mitochondrial) (GLUDxm), EC 1.4.1.3
   H2O + NAD+ + L-glutamate(1-) <=> H+ + 2-Oxoglutarate + NADH + Ammonium  (mitochondrion)
   Genes: (GLUD2) or (GLUD1)
   Evidence: PMID 12324473, 3368458

8. glutamate dehydrogenase (NADP), mitochondrial (GLUDym), EC 1.4.1.4
   H2O + NADP+ + L-glutamate(1-) <=> H+ + NADPH + 2-Oxoglutarate + Ammonium  (mitochondrion)
   Genes: (GLUD2) or (GLUD1)
   Evidence: PMID 12324473, 3368458

9. Succinate-semialdehyde:NAD+ oxidoreductase Glutamate metabolism / Tyrosine metabolism / Butanoate metabolism EC:1.2.1.24 EC:1.2.1.16 (r0178)
   H2O + NAD+ + Succinic semialdehyde <=> 2 H+ + NADH + Succinate  (mitochondrion)
   Genes: ALDH5A1
   Evidence: PMID 3190233, 656447, 7616245, 7814412

10. Succinate-semialdehyde:NADP+ oxidoreductase Glutamate metabolism / Tyrosine metabolism / Butanoate metabolism EC:1.2.1.16 (r0179)
   H2O + NADP+ + Succinic semialdehyde => 2 H+ + NADPH + Succinate  (mitochondrion)
   Evidence: PMID 4066712, 7814412

11. glutathione oxidoreductase (GTHO), EC 1.8.1.7
   H+ + NADPH + Oxidized glutathione => NADP+ + 2 Reduced glutathione  (cytosol)
   Genes: GSR
   Evidence: PMID 10708558
   Note: NCD, TV This EC (1.6.4.2) is obsolete.  The new EC is 1.8.1.7. http://www.genome.ad.jp/dbget-bin/www_bget?ec:1.6.4.2

12. glutathione oxidoreductase (GTHOm), EC 1.8.1.7
   H+ + NADPH + Oxidized glutathione => NADP+ + 2 Reduced glutathione  (mitochondrion)
   Genes: GSR
   Evidence: PMID 10708558, 15149466
   Note: NCD, TV This EC (1.6.4.2) is obsolete.  The new EC is 1.8.1.7. http://www.genome.ad.jp/dbget-bin/www_bget?ec:1.6.4.2

13. 1-pyrroline-5-carboxylate dehydrogenase, mitochondrial (P5CDm), EC 1.5.1.12
   2 H2O + NAD+ + 1-Pyrroline-5-carboxylate => H+ + NADH + L-glutamate(1-)  (mitochondrion)
   Genes: (ALDH4A1) or (ALDH4A1)
   Evidence: PMID 8621661, 9700195

14. 4-Aminobutyraldehyde:NAD+ oxidoreductase Urea cycle and metabolism of amino groups EC:1.2.1.3 (r0464)
   H2O + NADP+ + 4-Aminobutanal <=> 2 H+ + NADPH + 4-Aminobutanoate  (mitochondrion)
   Genes: ALDH3A2 or ALDH2 or ALDH1B1 or ALDH9A1 or ALDH7A1
   Evidence: PMID 10467734, 11790142, 4817964, 8155713, 8645224, 8786138

15. 4-aminobutanal:NAD+ 1-oxidoreductase; 4-aminobutyraldehyde:NAD+ oxidoreductase Urea cycle and metabolism of amino groups / beta-Alanine metabolism EC:1.2.1.3 EC:1.2.1.19 (r0549)
   H2O + NAD+ + 4-Aminobutanal <=> 2 H+ + NADH + 4-Aminobutanoate  (mitochondrion)
   Genes: ALDH3A2 or ALDH2 or ALDH1B1 or ALDH9A1 or ALDH7A1
   Evidence: PMID 2925663, 8155713, 8269919, 8786138, 9417993